Exchange/demand reaction in Escherichia coli EC4013
Subsystem of AGORA2 Escherichia coli EC4013, a genome-scale metabolic model of Escherichia coli EC4013, version 2.01. It holds 575 reactions and 118 genes.

1. Demand for ATP, Cytosolic
   ATP + H2O -> ADP + H+ + phosphate  (cytosol)

2. DNA replication
   -> DNA replication  (cytosol)
   Genes: unknown gene and (ECEC4013_RS15265 or WP_001295576.1) and ECEC4013_RS06105 and ECEC4013_RS21100 and unknown genes and ECEC4013_RS17035 and unknown gene and (WP_001281251.1 or ECEC4013_RS10000) and unknown gene and (WP_000059116.1 or ECEC4013_RS02680) and ECEC4013_RS02035 and ECEC4013_RS22635 and ECEC4013_RS08885 and (ECEC4013_RS02695 or WP_000072067.1) and unknown gene and (WP_000126695.1 or ECEC4013_RS0124770 or ECEC4013_RS31475 or ECEC4013_RS28455 or ECEC4013_RS00735 or WP_000290823.1) and ECEC4013_RS01440 and ECEC4013_RS20365 and unknown gene and ECEC4013_RS02685 and (WP_000918827.1 or WP_000833628.1 or ECEC4013_RS05960 or WP_000016225.1) and ECEC4013_RS06175

3. Protein biosynthesis
   -> Protein biosynthesis  (cytosol)
   Genes: ECEC4013_RS04885 and ECEC4013_RS00030 and ECEC4013_RS03530 and ECEC4013_RS04830 and ECEC4013_RS04820 and ECEC4013_RS13125 and ECEC4013_RS04890 and unknown gene and ECEC4013_RS0127925 and ECEC4013_RS04775 and ECEC4013_RS04895 and ECEC4013_RS22710 and ECEC4013_RS04920 and ECEC4013_RS00370 and ECEC4013_RS04850 and ECEC4013_RS0127930 and ECEC4013_RS13130 and ECEC4013_RS04925 and ECEC4013_RS01185 and ECEC4013_RS02340 and ECEC4013_RS00020 and ECEC4013_RS04935 and ECEC4013_RS05190 and ECEC4013_RS13525 and unknown gene and ECEC4013_RS24115 and ECEC4013_RS08440 and ECEC4013_RS01195 and (WP_000004459.1 or ECEC4013_RS04965) and ECEC4013_RS10615 and ECEC4013_RS04770 and ECEC4013_RS12395 and unknown gene and ECEC4013_RS02675 and ECEC4013_RS18725 and ECEC4013_RS20810 and ECEC4013_RS13140 and ECEC4013_RS20355 and (ECEC4013_RS22000 or ECEC4013_RS17660 or ECEC4013_RS01435) and unknown gene and ECEC4013_RS0125040 and ECEC4013_RS07820 and ECEC4013_RS03525 and ECEC4013_RS04900 and ECEC4013_RS04905 and ECEC4013_RS04875 and ECEC4013_RS01190 and ECEC4013_RS02355 and ECEC4013_RS23400 and ECEC4013_RS04845 and ECEC4013_RS13145 and ECEC4013_RS04600 and ECEC4013_RS04880 and ECEC4013_RS03195 and ECEC4013_RS18900 and ECEC4013_RS12345 and ECEC4013_RS22615 and ECEC4013_RS04810 and ECEC4013_RS0126000 and ECEC4013_RS04855 and ECEC4013_RS00025 and ECEC4013_RS05485 and ECEC4013_RS05385 and ECEC4013_RS08925 and ECEC4013_RS04860 and ECEC4013_RS04865 and ECEC4013_RS04870 and ECEC4013_RS04840 and (ECEC4013_RS04915 or ECEC4013_RS22005) and ECEC4013_RS13135 and ECEC4013_RS04815 and ECEC4013_RS03200 and ECEC4013_RS05380 and ECEC4013_RS04825 and ECEC4013_RS04835 and ECEC4013_RS05965 and ECEC4013_RS05195

4. RNA transcription
   -> RNA transcription  (cytosol)
   Genes: ECEC4013_RS01175 and unknown genes and ECEC4013_RS08170 and unknown gene and (WP_000437371.1 or ECEC4013_RS05955) and ECEC4013_RS01180 and ECEC4013_RS09535 and ECEC4013_RS04930 and ECEC4013_RS06010 and ECEC4013_RS02345 and (ECEC4013_RS02670 or WP_000239733.1) and (WP_001031058.1 or ECEC4013_RS05465)

Boundary reactions, cytosol, leaves the system: 4-Hydroxy-benzyl alcohol; 5-deoxyribose; 5-Methylthio-D-ribose; S-Adenosyl-4-methylthio-2-oxobutanoate; glycolaldehyde; Hydroquinone; Sodium; Biotin; 5-Deoxyadenosine; glycine betaine; KDO(2)-lipid IV(A) with laurate; [ThiS protein].

Boundary reactions, cytosol, both ways: 4,5-dihydroxy-2,3-pentanedione; Produced biomass; 5,6-Dimethylbenzimidazole; Sulfur; Thiocarboxy-[ThiS protein].

Boundary reactions, extracellular space, both ways: 1,5-Diaminopentane; 1-hydroxy S-ibuprofen; 1-hydroxy S-ibuprofen-glucuronide; 1-OH-midazolam-glucuronide; 1-OH-midazolam; 2-Dehydro-3-deoxy-D-gluconate; 2-Demethylmenaquinone 8; 2-hydroxy-atorvastatin-acid / ortho-hydroxy-atorvastatin acid; 2-hydroxy-atorvastatin-acyl-glucuronide; 2-hydroxy-atorvastatin-lactone / ortho-hydroxy-atorvastatin lactone; 2-hydroxy-atorvastatin-lactone-glucuronide; 2-hydroxy-S-ibuprofen; 2-hydroxy S-ibuprofen-glucuronide; 2-Oxobutanoate; 2-Hydroxycarbamazepine; 2-Hydroxy Carbamazepine Glucuronide; 2-Hydroxymetronidazole; 2-Hydroxymetronidazole Glucuronide; L-dopa; 3-hydroxy S-ibuprofen; 3-hydroxy S-ibuprofen-glucuronide; 3-methoxy-acetaminophen; 3-Hydroxycarbamazepine; 3-Hydroxy Carbamazepine Glucuronide; 3-Hydroxydesloratadine; 3-Hydroxydesloratadine Glucuronide; 3-Hydroxy N-Desethylamiodarone (3-Hydroxy_MDEA) (M8); 3-Hydroxy N-Desethylamiodarone Glucuronide (3-Hydroxy_MDEA_Glc) (M15); 3-Hydroxymorphinan; 3-Hydroxymorphinan O-Glucuronide; 4-Aminobutanoate; 4-Aminobenzoate; 4-Dehydroxytempol; 4-Dehydroxytempol 1-O-Glucuronide; 4-OH-midazolam-glucuronide; 4-Hydroxydiclofenac; 4-Hydroxydiclofenac Glucuronide; 4-Hydroxybenzyl Ketoprofen; 4-Hydroxybenzyl Ketoprofen Glucuronide; 4-Hydroxy Levamisole (M1); 4-Hydroxy Levamisole Glucuronide; 4-Hydroxymethamphetamine; 4-Hydroxymethamphetamine Glucuronide; 4-Hydroxypropanolol; 4-Hydroxypropranolol Glucuronide; 4-Hydroxytriazolam; 4-Hydroxy Triazolam Glucuronide; 4-Hydroxyvoriconazole; 4-Hydroxyvoriconazole Glucuronide; 4-OH-midazolam; 5-Aminosalicylic Acid (Mesalamine); 5-Fluorouracil; 5-Methyltetrahydrofolate; 5-Hydroxy-Sulfapyridine; 5-Hydroxy-Sulfapyridine-O-Glucuronide; 5-hydroxy-fluvastatin; 5-hydroxy-fluvastatin-glucuronide; 6-beta-OH-gliclazide; 6-beta-OH-gliclazide-glucuronide; 6-hydroxy-fluvastatin; 6-hydroxy-fluvastatin-glucuronide; 7-Aminoclonazepam; 7-beta-OH-gliclazide; 7-beta-OH-gliclazide-glucuronide; 7-Dehydrochenodeoxycholate; 3alpha,12alpha-Dihydroxy-7-oxo-5beta-cholanate; 7-hydroxy-Efavirenz; 7-hydroxy-Efavirenz Glucuronide; 8,14-Dihydroxyefavirenz; 8,14-Dihydroxyefavirenz Glucuronide; 8-hydroxy-Efavirenz; 8-hydroxy-Efavirenz Glucuronide; chenodeoxycholate; L-cysteate(1-); N-Hydroxylated Phenacetin; N-Hydroxylated Phenacetin Glucuronide; R-6-Hydroxywarfarin; R-6-Hydroxywarfarin Glucuronate; R-7-Hydroxywarfarin; R-7-Hydroxy Warfarin Glucuronate; R-8-Hydroxywarfarin; R-8-Hydroxywarfarin Glucuronate; S-4-Hydroxywarfarin; S-4-Hydroxywarfarin Glucuronate; S-6-Hydroxywarfarin; S-6-Hydroxywarfarin Glucuronate; Acetate; N-Acetyl-5-Aminosalicylic Acid; Acetyl 4-Aminobenzoylglycine; Acetyl 4-Aminobenzoylglycine Glucuronide; Acetaldehyde; N-acetyl-D-glucosamine; N-Acetylisoniazid; acetaminophen/ paracetamol; Acetaminophen Glucuronide; Acetaminophen glucuronide; Adenosine; Adenosylcobalamin; 2-Oxoglutarate; D-alanine; L-alanine; L-alanyl-L-aspartate; L-alanyl-L-glutamine; L-alanyl-L-glutamate; L-alanylglycine; L-alanyl-L-histidine; L-alanyl-L-leucine; L-alanyl-L-threonine; Allantoin; 4-Hydroxyalprazolam; 4-Hydroxyalprazolam Glucuronide; Alpha-Hydroxyalprazolam; Alpha-Hydroxyalprazolam Glucuronide; Desmethylalfentanil (AM14); Desmethylalfentanil Glucuronide (AM14 Glucuronide); AM1c (cyclosporine); AM1c-glucuronide (cyclosporine); N-(4-Hydroxyphenyl)Propanamide (AM5); N-(4-Hydroxyphenyl)Propanamide Glucuronide (AM5 Glucuronide); Desmethylnoralfentanil (AM6); Desmethylnoralfentanil Glucuronide (AM6 Glucuronide); Amiodarone; Carboxylamiodarone (M12); Carboxylamiodarone Glucuronide (M19); Amiodarone Glucuronide (M16); 4-Aminobenzoylglycine; 4-Aminobenzoylglycine Glucuronide; Oxidation Product Of M3 M6; Amantadine M6 Glucuronide; 7-Amino Nitrozepam; L-arabinose; Arbutin; L-arginine; L-asparagine; arsenite; arsenate; L-aspartate; atorvastatin-acid; atorvastatin-acyl-glucuronide / G2; atorvastatin-ether-glucuronide -G1; atorvastatin-lactone; atorvastatin-lactone-ether-glucuronide / G3; (Bis-(P-Hydroxyphenyl)-Pyridyl-2-Methane; Bis-(P-Hydroxy-Phenyl)-Pyridyl-2-Methane Glucuronide; BILR 355; BILR M10; BILR M12; BILR M14; BILR M15; BILR M16.

Boundary reactions, extracellular space, both ways: BILR M7; Bosentan; Bosentan Glucuronide; Biotin; butanesulfonate; benzoate; Benzoic Acid Glucuronide; Benzamide; calcium(2+); S-carboxy ibuprofen; S-carboxy ibuprofen glucuronide; Cob(I)alamin; Cob(II)alamin; Carbamazepine; Carbamazepine Glucuronide; Cadmium; CD6168; CD6168 Glucuronide; L-cysteinylglycine; Chloramphenicol; Chloramphenicol 3-Glucuronide; Choline; Cholate; Citrate; Chloride; Celecoxib; Carboxycelecoxib; Carboxycelecoxib Glucuronide; Celecoxib Glucuronide; Clopidogrel Carboxylic Acid; Clopidogrel Acyl-Beta-D-Glucuronide; Carbon dioxide; Co2+; L-Carnitine; cerivastatin-M1; cerivastatin-M23; cytosine; crotonobetaine; Cu2+; cerivastatin-M1-glucuronide; cerivastatin-M23-glucuronide; Cyanate; Cytidine; Clonazepam; Deaminated Amiodarone (M5); Deaminated Amiodarone Glucuronide (M14); 2-deoxyadenosine; Diclofenac; Diclofenac Acyl Glucuronide; deoxycholic acid; Deoxycytidine; Di-N-Desethylamiodarone (DDEA); Di-N-Desethylamiodarone Glucuronide Conjugate (DDEA_Glc); Desmethylastemizole; Desmethylastemozole Glucuronide; Gemcitabine; 2,2-Difluorodeoxyuridine; glycochenodeoxycholate; Deoxyguanosine; 2,3-dihydroxicinnamic acid; 3-(2,3-Dihydroxyphenyl)propanoate; Digoxin; Digoxin 16-Glucuronide; Deoxyinosine; Deleobuvir; Deleobuvir Glucuronide; Dimethylamine; Dimethyl sulfide; Dimethyl sulfoxide; 5-O-Desmethyl Donepezil; 6-O-Desmethyldonepezil; Donepezil Metabolite M11; Donepezil Metabolite M12; Donepezil Metabolite M13; Donepezil Metabolite M14; Donepezil Metabolite M9; Etravarine Dihydroxylated (M4, M5, M6); Etravarine Dihydroxylated Glucuronide; Dihydroxyvoriconazole; Dihydroxyvoriconazole Glucuronide; Dopamine; 2-deoxy-D-ribose; Deoxyuridine; Dextrorphan; Dextrorphan O-Glucuronide; Efavirenz; Efavirenz Glucuronide; Eltrombopag; Eltrombopag Glucuronide (M2); Eltrombopag M3 (Glucuronide Conjugate); Eltrombopag M4 (Glucuronide Conjugate); Estradiol c; 17beta-estradiol 3-glucosiduronic acid; Estriol c; 16-Glucuronide-estriol; Estrone cytosol; estrone 3-glucosiduronic acid; Ethanolamine; ethanesulfonate; Ethanol; Ezetimibe; Ezetimibe Glucuronide; formaldehyde; 5-Fluorocytosine; Fe2+; Fe3+; Ferrichrome; Folate; Formate; D-Fructose; D-Fructuronate; L-Fucose 1-phosphate; Fumarate; fluvastatin; fluvstatin-glucuronide; des-isopropyl-dihydro-fluvastatin-tetranor; des-isopropyl-dihydro-fluvastatin-tetranor-glucuronide; D-Glucose 6-phosphate; D-Galactose; D-Galactarate; D-Galactonate; galactitol; D-Galacturonate; D-Glucosamine; gamma-butyrobetaine; glycocholate; glucuronide-conjugate of 3-methoxy-acetaminophen; D-glucose; D-gluconate; D-glucarate(2-); D-glucuronate; L-glutamine; Galantamine; Galantamine Glucuronide; L-glutamate; Glycine; Glycyl-L-asparagine; Glycyl-L-aspartate; glycine betaine; Glycerol; Glycerol 3-phosphate; Gly-Cys; Glycyl-L-glutamine; Glycyl-L-glutamate; Glycylleucine; Glycyl-L-methionine; Glycylphenylalanine; Glycylproline; Glycyl-L-tyrosine; Gemfibrozil.

Boundary reactions, extracellular space, both ways: Gemfibrozil 1-O-Beta-Glucuronide; Gemfibrozil M1 (4-Ring Hydroxylated Metabolite); Gemfibrozil M2 (Benzyl Alcohol Metabolite); Gemfibrozil M3 (Benzoic Acid Metabolite); M3 Glucuronide; M2 Glucuronide; M1 Glucuronide; Guanosine; glucuronide-thiomethyl-acetaminophen conjugate; proton; Hydrogen; Water; Hexadecanoate (n-C16:0); hexanesulfonate; Hg2+; L-histidine; Hesperetin; Hesperetin 3,7-Diglucuronide; Hesperetin 3-O-Glucuronide (Aglycone Of Hesperidin); Hesperetin 3-O-Sulfate; Hesperetin 3-O-Glucuronide 7-Sulfate; Hesperetin 7-O-Glucuronide (Aglycone Of Hesperidin); Hesperetin 7-O-Sulfate; Hesperetin 7-O-Glucuronide 3-Sulfate; Hypoxanthine; ibuprofen-S; ibuprofen acyl glucuronide; L-Idonate; L-isoleucine; Indomethacin; Indomethacin Glucuronide; indole-3-acetate; Indole; Inosine; Indinavir; Indanyl Glucuronide M1; Isethionic acid; Isoniazid; Isosorbide 5-Mononitrate; Isosorbide 5-Mononitrate 2-Beta-D-Glucuronide; potassium; Ketoprofen (2-(3-Benzoylphenyl)Propionic Acid); Ketoprofen Glucuronide; D-lactate; L-lactate; Lactulose; Lactose; L-leucine; Losartan-E3174/ losartan-M6; Losartan; Losartan-N1-glucuronide; Losartan-M4 (glucuronide derivative); Losartan-N2-glucuronide / Losartan-M7; L-lysine; L-malate; Maltose; Maltohexaose; maltotriose; D-Mannose; D-Mannose 6-phosphate; mannotriose (beta-1,4); Midazolam; Midazolam Glucuronide; Midazolam-Glucuronide; Melibiose; methanol; D-Methionine; L-methionine; L-methionyl-L-alanine; L-methionine-R-sulfoxide; L-Methionine Sulfoxide; magnesium; Misonidazole; Misonidazole Glucuronide; Mn2+; D-Mannitol; 3-(n-Morpholino)Propanesulfonic Acid; Menaquinone 7; Menaquinone 8; Morphine; Morphine 3-Glucuronide; Morphine 6-Glucuronide; methanesulfonate; Metronidazole; Metronidazole Beta-D-Glucuronide; Sodium; Nicotinate; Nicotinamide; Nitrosochloramphenicol; Ammonium; NMN; Nitrite; Nitrate; Nisoldipine (M5); Nisoldipine (M5) Glucuronide; Norverapamil; Norverapamil Glucuronide; Nitrazepam, Benzalin, Neozepam; O2; octadecanoate (n-C18:0); O-Desmethylepigalantamine; O-Desmethylepigalantamine Glucuronide; O-Desmethylgalantamine; O-Desmethylgalantamine Glucuronide; Etravarine Monohydroxylated (M1, M2, M3); Etravarine Monohydroxylated Glucuronide (M7); P-Hydroxyphenobarbital; Phenobarbital O-Glucuronide; Ornithine; oxalate(2-); phenylacetate; Lead; p-Cresol; L-phenylalanine; Protoheme; p-hydroxyphenylpropionic acid; 3-(3-Hydroxyphenyl)Propionate Glucuronide; Phenacetin Glucuronide; hydrogenphosphate; Pimelate; (R)-Pantothenate; Propionate; Diphosphate; Phenylpropanoate; L-proline; Probenecid; Probenecid Acyl Beta-D-Glucuronide; Prontosil; Prontosil Glucuronide; Propranolol; Propranolol Glucuronide; Paroxetine Mi; Paroxetine Mii; Paroxetine Mii Glucuronide; Paroxetine Mi Glucuronide; Putrescine; pitavastatin; pitavastatin-glucuronide; pravastatin; pravastatin glucuronide; Pyridoxamine; Pyridoxal; Pyridoxine; R406; Lactam N-Glucuronide Of R406; R529; Glucuronide R529; R788 (Fostamatinib); Regorafenib; regorafenib-N-ß-glucuronide.

Boundary reactions, extracellular space, both ways: Repaglinide; Repaglinide Acyl-Beta-D-Glucuronide; D-ribose; Riboflavin; SKF 104557 (N-Despropyl Ropinirole); SKF 104557 Carbamyl Glucuronide; SKF 96990; SKF 96990 Glucuronide; Hydroxy Ropinirole; SKF 89124 Glucuronide; rosuvastatin; rosuvastatin-glucuronide; Salicin; Sb-611855 (Intermediate Of M3); Sb_Y (Intermediate Of M4); D-glucitol; SCH 488128; SCH 57871; SCH 57871 Glucuronide; selenate; selenite; D-serine; L-serine; Nw 1689 (N-Dealkylated Safinamide); Nw 1689 Acyl Glucuronide; Sulfathiazole; Sulfathiazole Glucuronide; Siroheme; simvastatin-acyl-glucuronide; 2-Sulfamoylacetylphenol; 2-Sulfamoylacetylphenol Glucuronide; simvastatin dihydroxy acid form; SN-38; SN38 glucuronide; sulfate; Spermidine; Sulfinpyrazone; Sulfinpyrazone Glucuronide; Sulfinpyrazone Sulfone; Sulfinpyrazone Sulfone Glucuronide; Sitagliptin; Sitagliptin M3 (Ether Glucuronide Conjugate Of A Hydroxylated Derivative); Sitagliptin M4 (N-Carbomyl Glucuronide Conjugate); Succinate; Sucrose; sulfoacetate; D-Tagaturonate; N-(2-Methyl-3-Chlorophenyl)-Anthranilic Acid; Taurine; taurocholate; taurochenodeoxycholate; Taurodeoxycholic acid; Troglitazone; Troglitazone Glucuronide; 5,6,7,8-Tetrahydrofolate; Thiamin; L-threonine; thiomethyl-sulphoxide-conjugate-acetaminophen; Thymidine; Tolfenamic Acid; Tolfenamic Acid 1A; Tolfenamic Acid 1B; Tolfenamic Acid 1X; Tolfenamic Acid 2; Tolfenamic Acid 2A; Tolfenamic Acid 3; Tolfenamic Acid 4; N-(2-Hydroxymethyl-3-Chlorophenyl)-Anthranilic Acid; N-(2-Hydroxymethyl-3-Chloro-4-Hydroxyphenyl)-Anthranilic Acid; N-(2-Formyl-3-Chlorophenyl) Anthranilic Acid; N-(2-Methyl-3- Chloro-4-Hydroxyphenyl)-Anthranilic Acid; Tolfenamic Acid M4A; N-(2-Methyl-3-Chloro-5-Hydroxyphenyl)-Anthranilic Acid; Tolfenamic Acid M5A; Tolfenamic Acid M5B; N-(2-Carboxy-3-Chlorophenyl)-Anthranilic Acid; N-(2-Methyl-3-Chloro-4-Metoxyphenyl)-Anthranilic Acid; Telmisartan; Telmisartan Glucuronide; trimethylamine; thiomethyl-conjugate-acetaminophen; Trimethylamine N-oxide; Tolcapone; Tolcapone N-Acetyl Amino Metabolite; Tolcapone N-Acetyl Amino Glucuronide; Tolcapone Amine Derivative; Tolcapone Amine Glucuronide; Tolcapone 3-Beta-D-Glucuronide; Tempol 1-O-Glucuronide And 4-O-Glucoside; Tempol 4-O-Glucoside; Tempol 4-O-Glucuronide; Tempol Hydroxylamine; Trehalose; L-tryptophan; thiomethyl-sulphoxide-acetaminophen-glucuronide; thiosulfate(2-); tetradecanoate (n-C14:0); L-tyrosine; uracil; Uridine; L-valine; Xanthine; aldehydo-D-xylose; Zinc.